Oxidoreduction of electron transfer metabolites in an organism or community that the file does not name
Subsystem of SRR9206252.asm1 (Gibbons-Lab/2021_microbiome_course_data), a genome-scale metabolic model of an organism or community that the file does not name. It holds 3 reactions and 4 genes.
The model file names no subsystems; reactions are grouped by the subsystem or pathway that their identifiers have in BiGG, VMH, KEGG or MetaCyc, so a group may be only a fragment of its pathway.

1. FNRR3
   Oxidized ferredoxin + Hydrogen -> Reduced ferredoxin + 2 H+  (cytosol)
   Genes: k141_122_89 or k141_131_21

2. NADH dehydrogenase (ubiquinone-8 & 3.5 protons) (NADH6), EC 1.6.5.3
   4.5 H+ [cytosol] + Nicotinamide adenine dinucleotide - reduced [cytosol] + Ubiquinone-8 [cytosol] -> 3.5 H+ [extracellular space] + Nicotinamide adenine dinucleotide [cytosol] + Ubiquinol-8 [cytosol]
   Genes: k141_131_20 and k141_131_21 and k141_131_22
   MetaNetX MNXR101873

3. Succinyl-coA reductase (NADPH) (SSCOARy), EC 1.2.1.76
   H+ + Nicotinamide adenine dinucleotide phosphate - reduced + Succinyl-CoA <-> Coenzyme A + Nicotinamide adenine dinucleotide phosphate + Succinic semialdehyde  (cytosol)
   Rhea 26450, 26451; KEGG R09280; MetaNetX MNXR104542